One subsystem of AGORA2 Escherichia coli P0304816 7, a genome-scale metabolic model of Escherichia coli P0304816 7, version 2.01: 18 reactions and 16 genes.

- L-aspartate + H2O + O2 → Hydrogen peroxide + Ammonium + Oxaloacetate in the cytosol. L-aspartate oxidase (EC 1.4.3.16), encoded by ECP03048167_RS14125.
- L-aspartate + Fumarate → H+ + Iminoaspartate + Succinate in the cytosol. L-aspartate oxidase (EC 1.4.3.16), no gene assigned.
- Dihydroxyacetone phosphate + Iminoaspartate → 2 H2O + phosphate + quinolinate(2-) in the cytosol. quinolinate synthase (EC 4.1.99.-), encoded by 1116183.3.2528.peg.
- 2 H+ + 5-Phospho-alpha-D-ribose 1-diphosphate + quinolinate(2-) → CO2 + Nicotinate D-ribonucleotide + Diphosphate in the cytosol. Nicotinate-Nucleotide Diphosphorylase (Carboxylating) (EC 2.4.2.19), encoded by 1116183.3.73.peg.
- ATP + H+ + Nicotinate D-ribonucleotide → Deamino-NAD+ + Diphosphate in the cytosol. Nicotinate-Nucleotide Adenylyltransferase (EC 2.7.7.1, 2.7.7.18), encoded by 1116183.3.633_4.peg.
- ATP + Deamino-NAD+ + Ammonium → AMP + H+ + NAD+ + Diphosphate in the cytosol. NAD synthase (nh3) (EC 6.3.1.5, 6.3.5.1), encoded by 1116183.3.1851.peg.
- 5,6-Dimethylbenzimidazole + Nicotinate D-ribonucleotide → N1-(5-Phospho-alpha-D-ribosyl)-5,6-dimethylbenzimidazole + H+ + Nicotinate in the cytosol. Nicotinate-nucleotide dimethylbenzimidazole phosphoribosyltransferase (EC 2.4.2.21), encoded by ECP03048167_RS10700.
- H+ + Nicotinate + 5-Phospho-alpha-D-ribose 1-diphosphate → Nicotinate D-ribonucleotide + Diphosphate in the cytosol. NAPRTase (EC 2.4.2.11), encoded by ECP03048167_RS04395.
- H2O + Nicotinate D-ribonucleotide → Nicotinate D-ribonucleoside + phosphate in the cytosol. Nicotinate D-Ribonucleotide Phosphohydrolase (EC 3.1.3.-, 3.1.3.5), encoded by ECP03048167_RS02415.
- H+ + Nicotinate + alpha-D-Ribose 1-phosphate ⇌ Nicotinate D-ribonucleoside + phosphate in the cytosol. nucleotide phosphatase (EC 2.4.2.1), encoded by ECP03048167_RS24685.
- L-aspartate + O2 → Hydrogen peroxide + H+ + Iminoaspartate in the cytosol. L-aspartate oxidase (EC 1.4.3.16), encoded by 1116183.3.2773.peg.
- ATP + NAD+ → ADP + H+ + NADP+ in the cytosol. NAD Kinase (EC 2.7.1.23), encoded by ECP03048167_RS14340.
- dTTP + NAD+ → dTDP + H+ + NADP+ in the cytosol. NAD kinase (dTTP) (EC 2.7.1.23), encoded by ECP03048167_RS14340.
- ATP + H+ + NMN → NAD+ + Diphosphate in the cytosol. nicotinamide-nucleotide adenylyltransferase (EC 2.7.7.1, 2.7.7.18), encoded by ECP03048167_RS24715.
- ADP + H+ + NMN → ATP + N-Ribosylnicotinamide in the cytosol. NMN phosphatase (EC 3.1.3.2), encoded by ECP03048167_RS24715.
- phosphate + N-Ribosylnicotinamide ⇌ H+ + Nicotinamide + alpha-D-Ribose 1-phosphate in the cytosol. Purine-Nucleoside Phosphorylase (EC 2.4.2.-, 2.4.2.1), encoded by ECP03048167_RS24685.
- H2O + Nicotinamide → Nicotinate + Ammonium in the cytosol. nicotinamidase (EC 3.5.1.19), encoded by ECP03048167_RS09560.
- NAD+ + NADPH ⇌ NADH + NADP+ in the cytosol. NAD(P) transhydrogenase (B-specific) (EC 1.6.1.1), encoded by ECP03048167_RS22155 or ECP03048167_RS08685 or ECP03048167_RS08680.

Subsystem: NAD metabolism